AGORA 1.03 Ruminococcus torques ATCC 27756: CoA synthesis
Organism: Ruminococcus torques ATCC 27756
10 reactions and 8 genes.

1. acyl-carrier protein synthase, EC 2.7.8.7
   apoprotein + CoA => acyl carrier protein + H+ + adenosine 3,5-bismonophosphate(4-)  (cytosol)

2. 3-methyl-2-oxobutanoate hydroxymethyltransferase, EC 2.1.2.11
   3-methyl-2-oxobutanoate + H2O + 5,10-Methylenetetrahydrofolate => 2-Dehydropantoate + 5,6,7,8-Tetrahydrofolate  (cytosol)
   Genes: 411460.6.peg.1743

3. 2 dehydropantoate 2 reductase
   2-Dehydropantoate + H+ + NADPH <=> NADP+ + (R)-Pantoate  (cytosol)
   Genes: 411460.6.peg.240

4. pantothenate synthase, EC 6.3.2.1
   beta-alanine + ATP + (R)-Pantoate => AMP + H+ + (R)-Pantothenate + Diphosphate  (cytosol)
   Genes: 411460.6.peg.1744

5. Pantothenate Kinase, EC 2.7.1.33
   ATP + (R)-Pantothenate => D-4-Phosphopantothenate + ADP + H+  (cytosol)
   Genes: 411460.6.peg.1889 or 411460.6.peg.2450

6. Phosphopantothenate-Cysteine Ligase, EC 6.3.2, 6.3.2.5
   D-4-Phosphopantothenate + ATP + L-cysteine => N-((R)-4-Phosphopantothenoyl)-L-cysteine + AMP + H+ + Diphosphate  (cytosol)
   Genes: 411460.6.peg.2447

7. Phosphopantothenoylcysteine Decarboxylase, EC 4.1.1.36
   N-((R)-4-Phosphopantothenoyl)-L-cysteine + H+ => CO2 + Pantetheine 4-phosphate  (cytosol)
   Genes: 411460.6.peg.2447

8. Phosphopantetheine Adenylyltransferase (Ec 2.7.7.3)
   ATP + H+ + Pantetheine 4-phosphate => Dephospho-CoA + Diphosphate  (cytosol)
   Genes: 411460.6.peg.151

9. Dephospho Coenzyme A Kinase, EC 2.7.1.24
   ATP + Dephospho-CoA => ADP + CoA + H+  (cytosol)
   Genes: 411460.6.peg.1324

10. (R)-4-Phosphopantothenate:L-Cysteine Ligase Ec:6.3.2.5
   D-4-Phosphopantothenate + CTP + L-cysteine => N-((R)-4-Phosphopantothenoyl)-L-cysteine + CMP + H+ + Diphosphate  (cytosol)
   Genes: 411460.6.peg.2447

Genes: 411460.6.peg.1324, 411460.6.peg.240, 411460.6.peg.1743, 411460.6.peg.1744, 411460.6.peg.1889, 411460.6.peg.2450, 411460.6.peg.2447, 411460.6.peg.151